KBase model GCF_000092045.1: Reactions with no subsystem (part 1 of 2)
Organism: Rhizobium etli CFN 42
238 reactions and 252 genes.

reaction | equation | compartment | EC | gene rule | PMID
FACOAL160(ISO) | ATP + CoA + fa6 → PPi + AMP + fa6coa | cytosol | 6.2.1.3 | RHE_RS05185 and RHE_RS24855 and RHE_RS26485 and RHE_RS04635 and RHE_RS02425 | -
isohexadecanoyl-1-acylglycerol-3-phosphate O-acyltransferase | fa6coa + 1-isohexadecanoyl-sn-glycerol 3-phosphate → CoA + H+ + 1,2-diisohexadecanoyl-sn-glycerol 3-phosphate | cytosol | 2.3.1.51 | RHE_RS22515 and RHE_RS19455 and RHE_RS01905 | -
isohexadecanoyl-phosphatidate cytidylyltransferase | CTP + 1,2-diisohexadecanoyl-sn-glycerol 3-phosphate ⇌ PPi + H+ + CDP-1,2-diisohexadecanoylglycerol | cytosol | 2.7.7.41 | RHE_RS09795 and RHE_RS22510 | -
isohexadecanoyl-CDPdiacylglycerol-serine O-phosphatidyltransferase | L-Serine + CDP-1,2-diisohexadecanoylglycerol → CMP + 2 H+ + Diisohexadecanoylphosphatidylserine | cytosol | 2.7.8.8 | RHE_RS07200 | -
isohexadecanoyl-phosphatidylserine decarboxylase | 2 H+ + Diisohexadecanoylphosphatidylserine ⇌ CO2 + Diisohexadecanoylphosphatidylethanolamine | cytosol | 4.1.1.65 | RHE_RS07205 | -
isohexadecanoyl-CDPdiacylglycerol:sn-glycerol-3-phosphate 3-phosphatidyltransferase | Glycerol-3-phosphate + CDP-1,2-diisohexadecanoylglycerol ⇌ CMP + Diisohexadecanoylphosphatidylglycerophosphate | cytosol | 2.7.8.5 | RHE_RS16035 and RHE_RS07540 and RHE_RS22520 | -
isohexadecanoyl-Phosphatidylglycerophosphate phosphohydrolase | H2O + Diisohexadecanoylphosphatidylglycerophosphate → Phosphate + H+ + Diisohexadecanoylphosphatidylglycerol | cytosol | 3.1.3.27 | RHE_RS20925 | -
isohexadecanoyl-cardiolipin synthase | 2 Diisohexadecanoylphosphatidylglycerol ⇌ Glycerol + Isohexadecanoylcardiolipin (B. subtilis) | cytosol | - | RHE_RS25235 | -
stearoyl-cardiolipin synthase | 2 Phosphatidylglycerol dioctadecanoyl ⇌ Glycerol + Stearoylcardiolipin (B. subtilis) | cytosol | - | RHE_RS25235 | -
isoheptadecanoyl-cardiolipin synthase | 2 Diisoheptadecanoylphosphatidylglycerol ⇌ Glycerol + Isoheptadecanoylcardiolipin (B. subtilis) | cytosol | - | RHE_RS25235 | -
anteisoheptadecanoyl-cardiolipin synthase | 2 Dianteisoheptadecanoylphosphatidylglycerol ⇌ Glycerol + Anteisoheptadecanoylcardiolipin (B. subtilis) | cytosol | - | RHE_RS25235 | -
myristoyl-cardiolipin synthase | 2 Phosphatidylglycerol ditetradecanoyl ⇌ Glycerol + Myristoylcardiolipin (B. subtilis) | cytosol | - | RHE_RS25235 | -
isopentadecanoyl-cardiolipin synthase | 2 Diisopentadecanoylphosphatidylglycerol ⇌ Glycerol + Isopentadecanoylcardiolipin (B. subtilis) | cytosol | - | RHE_RS25235 | -
palmitoyl-cardiolipin synthase | 2 Phosphatidylglycerol dihexadecanoyl ⇌ Glycerol + Palmitoylcardiolipin (B. subtilis) | cytosol | - | RHE_RS25235 | -
isotetradecanoyl-cardiolipin synthase | 2 Diisotetradecanoylphosphatidylglycerol ⇌ Glycerol + Isotetradecanoylcardiolipin (B. subtilis) | cytosol | - | RHE_RS25235 | -
anteisopentadecanoyl-cardiolipin synthase | 2 Dianteisopentadecanoylphosphatidylglycerol ⇌ Glycerol + Anteisopentadecanoylcardiolipin (B. subtilis) | cytosol | - | RHE_RS25235 | -
GramNegativeBiomass auto biomass | 35.5403 H2O + 40.1102 ATP + 0.00309647 NAD + 0.00309647 NADP + 0.00309647 CoA + 0.00309647 FAD + 0.00309647 Pyridoxal phosphate + 0.00309647 S-Adenosyl-L-methionine + 0.219088 L-Glutamate + 0.00309647 Heme + 0.00309647 Mn2+ + 0.50987 Glycine + 0.00309647 Zn2+ + 0.427934 L-Alanine + 0.135407 GTP + 0.285438 L-Lysine + 0.200831 L-Aspartate + 0.00309647 GSH + 0.00309647 Sulfate + 0.246697 L-Arginine + 0.0841036 CTP + 0.219088 L-Glutamine + 0.179456 L-Serine + 0.00309647 TPP + 0.00309647 Cu2+ + 0.127801 L-Methionine + 0.0908319 UTP + 0.00309647 Ca2+ + 0.0472019 L-Tryptophan + 0.154519 L-Phenylalanine + 0.120677 L-Tyrosine + 0.0761465 L-Cysteine + 0.00309647 Tetrahydrofolate + 0.00309647 Cl- + 0.375389 L-Leucine + 0.0124947 dATP + 0.00309647 Putrescine + 0.0792636 L-Histidine + 0.184355 L-Proline + 0.200831 L-Asparagine + 0.00309647 Co2+ + 0.352233 L-Valine + 0.211073 L-Threonine + 0.00309647 Calomide + 0.00309647 10-Formyltetrahydrofolate + 0.00309647 K+ + 0.00309647 Riboflavin + 0.019543 dGTP + 0.00309647 Mg + 0.00309647 Spermidine + 0.241799 L-Isoleucine + 0.00309647 5-Methyltetrahydrofolate + 0.019543 dCTP + 0.0124947 TTP + 0.00309647 Siroheme + 0.0250106 Bactoprenyl diphosphate + 0.00309647 Fe2+ + 0.00309647 fe3 + 0.00309647 ACP + 0.00309647 2-Demethylmenaquinone 8 + 0.0250106 core oligosaccharide lipid A + 0.00309647 Menaquinone 8 + 0.010648 phosphatidylethanolamine dioctadecanoyl + 0.010648 Phosphatidylglycerol dioctadecanoyl + 0.00309647 Ubiquinone-8 + 0.0250106 Peptidoglycan polymer (n subunits) + 0.010648 Diisoheptadecanoylphosphatidylethanolamine + 0.010648 Dianteisoheptadecanoylphosphatidylethanolamine + 0.010648 Diisoheptadecanoylphosphatidylglycerol + 0.010648 Dianteisoheptadecanoylphosphatidylglycerol + 0.010648 Stearoylcardiolipin (B. subtilis) + 0.010648 Isoheptadecanoylcardiolipin (B. subtilis) + 0.010648 Anteisoheptadecanoylcardiolipin (B. subtilis) + Protein biosynthesis + DNA replication + RNA transcription → 40 ADP + 39.9969 Phosphate + 0.484593 PPi + 40 H+ + 0.00309647 Dimethylbenzimidazole + 0.00309647 Cobinamide + Biomass + 0.00309647 apo-ACP + 0.0250106 Peptidoglycan polymer (n-1 subunits) | cytosol | - | - | -
Teichoic acid (glucose substituted) export | Prenol-45n teichoic acid-glucose substituted + Peptidoglycan polymer (n-1 subunits) ⇌ H+ + Undecaprenylphosphate + glycerol teichoic acid (n=45), linked, glucose substituted | cytosol | 3.6.3.40 | RHE_RS03815 | -
Teichoic acid (unsubstituted) export | Prenol-45n teichoic acid + Peptidoglycan polymer (n-1 subunits) ⇌ H+ + Undecaprenylphosphate + glycerol teichoic acid (n=45), linked, unsubstituted | cytosol | 3.6.3.40 | RHE_RS03815 | -
Teichoic acid (D-alanine substituted) export | Prenol-45n teichoic acid-alanine substituted + Peptidoglycan polymer (n-1 subunits) ⇌ H+ + Undecaprenylphosphate + glycerol teichoic acid (n=45), linked, D-ala substituted | cytosol | 3.6.3.40 | RHE_RS03815 | -
Peptidoglycan subunit synthesis | Undecaprenyl-diphospho-N-acetylmuramoyl--N-acetylglucosamine-L-ala-D-glu-meso-2-6-diaminopimeloyl-D-ala-D-ala + Peptidoglycan polymer (n-1 subunits) ⇌ Bactoprenyl diphosphate + Peptidoglycan polymer (n subunits) | cytosol | - | RHE_RS08435 and RHE_RS05755 and RHE_RS06455 and RHE_RS24070 and RHE_RS00745 | -
isohexadecanoyl-Diacylglycerol kinase | ATP + 1,2-Diisohexadecanoyl-sn-glycerol ⇌ ADP + 1,2-diisohexadecanoyl-sn-glycerol 3-phosphate | cytosol | 2.7.1.107 | RHE_RS12480 | -
isohexadecanoyl-glycerol-3-phosphate O-acyltransferase | Glycerol-3-phosphate + fa6coa → CoA + 1-isohexadecanoyl-sn-glycerol 3-phosphate | cytosol | 2.3.1.15 | RHE_RS08395 and RHE_RS07815 | -
14-methyl-pentadecanoyl-ACP:[acyl-carrier-protein] transferase | CoA + 2 H+ + 14-methyl-pentadecanoyl-ACP ⇌ fa6coa + ACP | cytosol | 2.3.1.0 | RHE_RS07360 | -
[Acyl-carrier-protein] acetyltransferase | CoA + Myristoyl-ACP ⇌ Myristoyl-CoA + ACP | cytosol | - | RHE_RS07360 | -
myristoyl-glycerol-3-phosphate O-acyltransferase | Glycerol-3-phosphate + Myristoyl-CoA → CoA + 1-tetradecanoyl-sn-glycerol 3-phosphate | cytosol | 2.3.1.15 | RHE_RS08395 and RHE_RS07815 | -
myristoyl-1-acylglycerol-3-phosphate O-acyltransferase | H+ + Myristoyl-CoA + 1-tetradecanoyl-sn-glycerol 3-phosphate → CoA + 1,2-ditetradecanoyl-sn-glycerol 3-phosphate | cytosol | 2.3.1.51 | RHE_RS22515 and RHE_RS19455 and RHE_RS01905 | -
stearyl-ACP:[acyl-carrier-protein] transferase | CoA + H+ + Octodecanoyl-ACP ⇌ strcoa + ACP | cytosol | 2.3.1.3 | RHE_RS07360 | -
stearoyl-1-acylglycerol-3-phosphate O-acyltransferase | H+ + strcoa + 1-octadecanoyl-sn-glycerol 3-phosphate → CoA + 1,2-dioctadecanoyl-sn-glycerol 3-phosphate | cytosol | 2.3.1.51 | RHE_RS19455 and RHE_RS01905 and RHE_RS22515 | -
13-methyl-tetra-decanoyl-ACP:[acyl-carrier-protein] transferase | CoA + 2 H+ + 13-methyl-tetra-decanoyl-ACP ⇌ fa3coa + ACP | cytosol | 2.3.1.0 | RHE_RS07360 | -
isopentadecanoyl-glycerol-3-phosphate O-acyltransferase | Glycerol-3-phosphate + fa3coa → CoA + 1-isopentadecanoyl-sn-glycerol 3-phosphate | cytosol | 2.3.1.15 | RHE_RS08395 and RHE_RS07815 | -
isopentadecanoyl-1-acylglycerol-3-phosphate O-acyltransferase | fa3coa + 1-isopentadecanoyl-sn-glycerol 3-phosphate → CoA + H+ + 1,2-diisopentadecanoyl-sn-glycerol 3-phosphate | cytosol | 2.3.1.51 | RHE_RS22515 and RHE_RS19455 and RHE_RS01905 | -
isopentadecanoyl-Diacylglycerol kinase | ATP + 1,2-Diisopentadecanoyl-sn-glycerol ⇌ ADP + 1,2-diisopentadecanoyl-sn-glycerol 3-phosphate | cytosol | 2.7.1.107 | RHE_RS12480 | -
isopentadecanoyl-phosphatidate cytidylyltransferase | CTP + 1,2-diisopentadecanoyl-sn-glycerol 3-phosphate ⇌ PPi + H+ + CDP-1,2-diisopentadecanoylglycerol | cytosol | 2.7.7.41 | RHE_RS09795 and RHE_RS22510 | -
isopentadecanoyl-CDPdiacylglycerol:sn-glycerol-3-phosphate 3-phosphatidyltransferase | Glycerol-3-phosphate + CDP-1,2-diisopentadecanoylglycerol ⇌ CMP + Diisopentadecanoylphosphatidylglycerophosphate | cytosol | 2.7.8.5 | RHE_RS16035 and RHE_RS07540 and RHE_RS22520 | -
isopentadecanoyl-Phosphatidylglycerophosphate phosphohydrolase | H2O + Diisopentadecanoylphosphatidylglycerophosphate → Phosphate + H+ + Diisopentadecanoylphosphatidylglycerol | cytosol | 3.1.3.27 | RHE_RS20925 | -
isopentadecanoyl-CDPdiacylglycerol-serine O-phosphatidyltransferase | L-Serine + CDP-1,2-diisopentadecanoylglycerol → CMP + 2 H+ + Diisopentadecanoylphosphatidylserine | cytosol | 2.7.8.8 | RHE_RS07200 | -
isopentadecanoyl-phosphatidylserine decarboxylase | 2 H+ + Diisopentadecanoylphosphatidylserine ⇌ CO2 + Diisopentadecanoylphosphatidylethanolamine | cytosol | 4.1.1.65 | RHE_RS07205 | -
2-methylbutanoyl-CoA:[acyl-carrier-protein] transferase | 2-Methylbutyryl-CoA + ACP ⇌ CoA + H+ + 2-methylbutyryl-ACP | cytosol | 2.3.1.0 | RHE_RS07360 | -
4-methyl-3-oxo-hexanoyl-ACP:malonyl-[acyl-carrier-protein] C-acyltransferase (decarboxylating) | Malonyl-acyl-carrierprotein- + 2-methylbutyryl-ACP → CO2 + ACP + 4-methyl-3-oxo-hexanoyl-ACP | cytosol | 2.3.1.0 | RHE_RS07820 and RHE_RS07375 and RHE_RS12650 and RHE_RS12655 and RHE_RS10850 | -
2-methylpropionyl-CoA:[acyl-carrier-protein] transferase | Isobutyryl-CoA + ACP ⇌ CoA + H+ + isobutyryl-ACP | cytosol | 2.3.1.0 | RHE_RS07360 | -
2-methylpropionyl-ACP:malonyl-[acyl-carrier-protein] C-acyltransferase (decarboxylating) | Malonyl-acyl-carrierprotein- + isobutyryl-ACP → CO2 + ACP + 4-methyl-3-oxo-pentanoyl-ACP | cytosol | 2.3.1.0 | RHE_RS07820 and RHE_RS07375 and RHE_RS12650 and RHE_RS12655 and RHE_RS10850 | -
14-methyl-hexa-decanoyl-ACP:[acyl-carrier-protein] transferase | CoA + 2 H+ + 14-methyl-hexa-decanoyl-ACP ⇌ fa12coa + ACP | cytosol | 2.3.1.0 | RHE_RS07360 | -
anteisoheptadecanoyl-1-acylglycerol-3-phosphate O-acyltransferase | fa12coa + 1-anteisoheptadecanoyl-sn-glycerol 3-phosphate → CoA + H+ + 1,2-dianteisoheptadecanoyl-sn-glycerol 3-phosphate | cytosol | 2.3.1.51 | RHE_RS19455 and RHE_RS01905 and RHE_RS22515 | -
anteisoheptadecanoyl-Diacylglycerol kinase | ATP + 1,2-Dianteisoheptadecanoyl-sn-glycerol ⇌ ADP + 1,2-dianteisoheptadecanoyl-sn-glycerol 3-phosphate | cytosol | 2.7.1.107 | RHE_RS12480 | -
anteisoheptadecanoyl-phosphatidate cytidylyltransferase | CTP + 1,2-dianteisoheptadecanoyl-sn-glycerol 3-phosphate ⇌ PPi + H+ + CDP-1,2-dianteisoheptadecanoylglycerol | cytosol | 2.7.7.41 | RHE_RS09795 and RHE_RS22510 | -
anteisoheptadecanoyl-CDPdiacylglycerol-serine O-phosphatidyltransferase | L-Serine + CDP-1,2-dianteisoheptadecanoylglycerol → CMP + 2 H+ + Dianteisoheptadecanoylphosphatidylserine | cytosol | 2.7.8.8 | RHE_RS07200 | -
anteisoheptadecanoyl-phosphatidylserine decarboxylase | 2 H+ + Dianteisoheptadecanoylphosphatidylserine ⇌ CO2 + Dianteisoheptadecanoylphosphatidylethanolamine | cytosol | 4.1.1.65 | RHE_RS07205 | -
anteisoheptadecanoyl-CDPdiacylglycerol:sn-glycerol-3-phosphate 3-phosphatidyltransferase | Glycerol-3-phosphate + CDP-1,2-dianteisoheptadecanoylglycerol ⇌ CMP + Dianteisoheptadecanoylphosphatidylglycerophosphate | cytosol | 2.7.8.5 | RHE_RS16035 and RHE_RS07540 and RHE_RS22520 | -
anteisoheptadecanoyl-Phosphatidylglycerophosphate phosphohydrolase | H2O + Dianteisoheptadecanoylphosphatidylglycerophosphate → Phosphate + H+ + Dianteisoheptadecanoylphosphatidylglycerol | cytosol | 3.1.3.27 | RHE_RS20925 | -
anteisoheptadecanoyl-glycerol-3-phosphate O-acyltransferase | Glycerol-3-phosphate + fa12coa → CoA + 1-anteisoheptadecanoyl-sn-glycerol 3-phosphate | cytosol | 2.3.1.15 | RHE_RS08395 and RHE_RS07815 | -
12-methyl-tetra-decanoyl-ACP:[acyl-carrier-protein] transferase | CoA + 2 H+ + 12-methyl-tetra-decanoyl-ACP ⇌ fa4coa + ACP | cytosol | 2.3.1.0 | RHE_RS07360 | -
anteisopentadecanoyl-glycerol-3-phosphate O-acyltransferase | Glycerol-3-phosphate + fa4coa → CoA + 1-anteisopentadecanoyl-sn-glycerol 3-phosphate | cytosol | 2.3.1.15 | RHE_RS08395 and RHE_RS07815 | -
anteisopentadecanoyl-1-acylglycerol-3-phosphate O-acyltransferase | fa4coa + 1-anteisopentadecanoyl-sn-glycerol 3-phosphate → CoA + H+ + 1,2-dianteisopentadecanoyl-sn-glycerol 3-phosphate | cytosol | 2.3.1.51 | RHE_RS19455 and RHE_RS01905 and RHE_RS22515 | -
anteisopentadecanoyl-phosphatidate cytidylyltransferase | CTP + 1,2-dianteisopentadecanoyl-sn-glycerol 3-phosphate ⇌ PPi + H+ + CDP-1,2-dianteisopentadecanoylglycerol | cytosol | 2.7.7.41 | RHE_RS09795 and RHE_RS22510 | -
anteisopentadecanoyl-CDPdiacylglycerol-serine O-phosphatidyltransferase | L-Serine + CDP-1,2-dianteisopentadecanoylglycerol → CMP + 2 H+ + Dianteisopentadecanoylphosphatidylserine | cytosol | 2.7.8.8 | RHE_RS07200 | -
anteisopentadecanoyl-phosphatidylserine decarboxylase | 2 H+ + Dianteisopentadecanoylphosphatidylserine ⇌ CO2 + Dianteisopentadecanoylphosphatidylethanolamine | cytosol | 4.1.1.65 | RHE_RS07205 | -
anteisopentadecanoyl-CDPdiacylglycerol:sn-glycerol-3-phosphate 3-phosphatidyltransferase | Glycerol-3-phosphate + CDP-1,2-dianteisopentadecanoylglycerol ⇌ CMP + Dianteisopentadecanoylphosphatidylglycerophosphate | cytosol | 2.7.8.5 | RHE_RS16035 and RHE_RS07540 and RHE_RS22520 | -
anteisopentadecanoyl-Phosphatidylglycerophosphate phosphohydrolase | H2O + Dianteisopentadecanoylphosphatidylglycerophosphate → Phosphate + H+ + Dianteisopentadecanoylphosphatidylglycerol | cytosol | 3.1.3.27 | RHE_RS20925 | -
anteisopentadecanoyl-Diacylglycerol kinase | ATP + 1,2-Dianteisopentadecanoyl-sn-glycerol ⇌ ADP + 1,2-dianteisopentadecanoyl-sn-glycerol 3-phosphate | cytosol | 2.7.1.107 | RHE_RS12480 | -
12-methyl-tridecanoyl-ACP:[acyl-carrier-protein] transferase | CoA + 2 H+ + 12-methyl-tridecanoyl-ACP ⇌ fa1coa + ACP | cytosol | 2.3.1.0 | RHE_RS07360 | -
isotetradecanoyl-1-acylglycerol-3-phosphate O-acyltransferase | fa1coa + 1-isotetradecanoyl-sn-glycerol 3-phosphate → CoA + H+ + 1,2-diisotetradecanoyl-sn-glycerol 3-phosphate | cytosol | 2.3.1.51 | RHE_RS22515 and RHE_RS19455 and RHE_RS01905 | -
isotetradecanoyl-phosphatidate cytidylyltransferase | CTP + 1,2-diisotetradecanoyl-sn-glycerol 3-phosphate ⇌ PPi + H+ + CDP-1,2-diisotetradecanoylglycerol | cytosol | 2.7.7.41 | RHE_RS09795 and RHE_RS22510 | -
isotetradecanoyl-CDPdiacylglycerol-serine O-phosphatidyltransferase | L-Serine + CDP-1,2-diisotetradecanoylglycerol → CMP + 2 H+ + Diisotetradecanoylphosphatidylserine | cytosol | 2.7.8.8 | RHE_RS07200 | -
isotetradecanoyl-phosphatidylserine decarboxylase | 2 H+ + Diisotetradecanoylphosphatidylserine ⇌ CO2 + Diisotetradecanoylphosphatidylethanolamine | cytosol | 4.1.1.65 | RHE_RS07205 | -
isotetradecanoyl-CDPdiacylglycerol:sn-glycerol-3-phosphate 3-phosphatidyltransferase | Glycerol-3-phosphate + CDP-1,2-diisotetradecanoylglycerol ⇌ CMP + Diisotetradecanoylphosphatidylglycerophosphate | cytosol | 2.7.8.5 | RHE_RS16035 and RHE_RS07540 and RHE_RS22520 | -
isotetradecanoyl-Phosphatidylglycerophosphate phosphohydrolase | H2O + Diisotetradecanoylphosphatidylglycerophosphate → Phosphate + H+ + Diisotetradecanoylphosphatidylglycerol | cytosol | 3.1.3.27 | RHE_RS20925 | -
isotetradecanoyl-Diacylglycerol kinase | ATP + 1,2-Diisotetradecanoyl-sn-glycerol ⇌ ADP + 1,2-diisotetradecanoyl-sn-glycerol 3-phosphate | cytosol | 2.7.1.107 | RHE_RS12480 | -
isotetradecanoyl-glycerol-3-phosphate O-acyltransferase | Glycerol-3-phosphate + fa1coa → CoA + 1-isotetradecanoyl-sn-glycerol 3-phosphate | cytosol | 2.3.1.15 | RHE_RS08395 and RHE_RS07815 | -
15-methyl-hexa-decanoyl-ACP:[acyl-carrier-protein] transferase | CoA + 2 H+ + 15-methyl-hexa-decanoyl-ACP ⇌ fa11coa + ACP | cytosol | 2.3.1.0 | RHE_RS07360 | -
isoheptadecanoyl-glycerol-3-phosphate O-acyltransferase | Glycerol-3-phosphate + fa11coa → CoA + 1-isoheptadecanoyl-sn-glycerol 3-phosphate | cytosol | 2.3.1.15 | RHE_RS08395 and RHE_RS07815 | -
isoheptadecanoyl-1-acylglycerol-3-phosphate O-acyltransferase | fa11coa + 1-isoheptadecanoyl-sn-glycerol 3-phosphate → CoA + H+ + 1,2-diisoheptadecanoyl-sn-glycerol 3-phosphate | cytosol | 2.3.1.51 | RHE_RS19455 and RHE_RS01905 and RHE_RS22515 | -
isoheptadecanoyl-Diacylglycerol kinase | ATP + 1,2-Diisoheptadecanoyl-sn-glycerol ⇌ ADP + 1,2-diisoheptadecanoyl-sn-glycerol 3-phosphate | cytosol | 2.7.1.107 | RHE_RS12480 | -
isoheptadecanoyl-phosphatidate cytidylyltransferase | CTP + 1,2-diisoheptadecanoyl-sn-glycerol 3-phosphate ⇌ PPi + H+ + CDP-1,2-diisoheptadecanoylglycerol | cytosol | 2.7.7.41 | RHE_RS09795 and RHE_RS22510 | -
isoheptadecanoyl-CDPdiacylglycerol-serine O-phosphatidyltransferase | L-Serine + CDP-1,2-diisoheptadecanoylglycerol → CMP + 2 H+ + Diisoheptadecanoylphosphatidylserine | cytosol | 2.7.8.8 | RHE_RS07200 | -
isoheptadecanoyl-phosphatidylserine decarboxylase | 2 H+ + Diisoheptadecanoylphosphatidylserine ⇌ CO2 + Diisoheptadecanoylphosphatidylethanolamine | cytosol | 4.1.1.65 | RHE_RS07205 | -
isoheptadecanoyl-CDPdiacylglycerol:sn-glycerol-3-phosphate 3-phosphatidyltransferase | Glycerol-3-phosphate + CDP-1,2-diisoheptadecanoylglycerol ⇌ CMP + Diisoheptadecanoylphosphatidylglycerophosphate | cytosol | 2.7.8.5 | RHE_RS16035 and RHE_RS07540 and RHE_RS22520 | -
isoheptadecanoyl-Phosphatidylglycerophosphate phosphohydrolase | H2O + Diisoheptadecanoylphosphatidylglycerophosphate → Phosphate + H+ + Diisoheptadecanoylphosphatidylglycerol | cytosol | 3.1.3.27 | RHE_RS20925 | -
3-methylbutanoyl-CoA:[acyl-carrier-protein] transferase | Isovaleryl-CoA + ACP ⇌ CoA + H+ + isovaleryl-ACP | cytosol | 2.3.1.0 | RHE_RS07360 | -
3-methylbutanoyl-ACP:malonyl-[acyl-carrier-protein] C-acyltransferase (decarboxylating) | Malonyl-acyl-carrierprotein- + isovaleryl-ACP → CO2 + ACP + 5-methyl-3-oxo-hexanoyl-ACP | cytosol | 2.3.1.0 | RHE_RS07820 and RHE_RS07375 and RHE_RS12650 and RHE_RS12655 and RHE_RS10850 | -
5-methyl-3-oxo-hexanoyl-ACP:NADP+ oxidoreductase | NADPH + H+ + 5-methyl-3-oxo-hexanoyl-ACP ⇌ NADP + 5-methyl-3-hydroxy-hexanoyl-ACP | cytosol | 1.1.1.0 | RHE_RS04015 and RHE_RS26460 and RHE_RS19755 and RHE_RS06470 and RHE_RS24765 and RHE_RS05335 and RHE_RS02675 and RHE_RS05340 and RHE_RS13775 and RHE_RS07365 and RHE_RS12275 and RHE_RS27180 and RHE_RS04570 and RHE_RS17205 and RHE_RS04605 and RHE_RS01735 and RHE_RS04305 and RHE_RS29240 and RHE_RS09010 and RHE_RS29990 and RHE_RS12280 | -
5-methyl-3-hydroxy-hexanoyl-ACP hydro-lyase | 5-methyl-3-hydroxy-hexanoyl-ACP → H2O + 5-methyl-trans-hex-2-enoyl-ACP | cytosol | 4.2.1.0 | - | -
5-methyl-trans-hex-2-enoyl-ACP:NADP+ oxidoreductase (A-specific) | NADPH + H+ + 5-methyl-trans-hex-2-enoyl-ACP → NADP + 5-methyl-hexanoyl-ACP | cytosol | 1.3.1.0 | RHE_RS17140 | -
5-methyl-hexanoyl-ACP:malonyl-[acyl-carrier-protein] C-acyltransferase (decarboxylating) | Malonyl-acyl-carrierprotein- + 5-methyl-hexanoyl-ACP → CO2 + ACP + 7-methyl-3-oxo-octanoyl-ACP | cytosol | 2.3.1.0 | RHE_RS07820 and RHE_RS07375 and RHE_RS12650 and RHE_RS12655 and RHE_RS10850 | -
7-methyl-3-oxo-octanoyl-ACP:NADP+ oxidoreductase | NADPH + H+ + 7-methyl-3-oxo-octanoyl-ACP ⇌ NADP + 7-methyl-3-hydroxy-octanoyl-ACP | cytosol | 1.1.1.0 | RHE_RS04015 and RHE_RS26460 and RHE_RS19755 and RHE_RS06470 and RHE_RS24765 and RHE_RS05335 and RHE_RS02675 and RHE_RS05340 and RHE_RS13775 and RHE_RS07365 and RHE_RS12275 and RHE_RS27180 and RHE_RS04570 and RHE_RS17205 and RHE_RS04605 and RHE_RS01735 and RHE_RS04305 and RHE_RS29240 and RHE_RS09010 and RHE_RS29990 and RHE_RS12280 | -
7-methyl-3-hydroxy-octanoyl-ACP hydro-lyase | 7-methyl-3-hydroxy-octanoyl-ACP → H2O + 7-methyl-trans-oct-2-enoyl-ACP | cytosol | 4.2.1.0 | - | -
7-methyl-trans-oct-2-enoyl-ACP:NAD+ oxidoreductase (A-specific) | NADH + H+ + 7-methyl-trans-oct-2-enoyl-ACP → NAD + 7-methyl-octanoyl-ACP | cytosol | 1.3.1.0 | RHE_RS04730 and RHE_RS00560 | -
7-methyl-octanoyl-ACP:malonyl-[acyl-carrier-protein] C-acyltransferase (decarboxylating) | Malonyl-acyl-carrierprotein- + 7-methyl-octanoyl-ACP → CO2 + ACP + 9-methyl-3-oxo-decanoyl-ACP | cytosol | 2.3.1.0 | RHE_RS07820 and RHE_RS07375 and RHE_RS12650 and RHE_RS12655 and RHE_RS10850 | -
9-methyl-3-oxo-decanoyl-ACP:NADP+ oxidoreductase | NADPH + H+ + 9-methyl-3-oxo-decanoyl-ACP ⇌ NADP + 9-methyl-3-hydroxy-decanoyl-ACP | cytosol | 1.1.1.0 | RHE_RS04015 and RHE_RS26460 and RHE_RS19755 and RHE_RS06470 and RHE_RS24765 and RHE_RS05335 and RHE_RS02675 and RHE_RS05340 and RHE_RS13775 and RHE_RS07365 and RHE_RS12275 and RHE_RS27180 and RHE_RS04570 and RHE_RS17205 and RHE_RS04605 and RHE_RS01735 and RHE_RS04305 and RHE_RS29240 and RHE_RS09010 and RHE_RS29990 and RHE_RS12280 | -
9-methyl-3-hydroxy-decanoyl-ACP hydro-lyase | 9-methyl-3-hydroxy-decanoyl-ACP → H2O + 9-methyl-trans-dec-2-enoyl-ACP | cytosol | 4.2.1.0 | - | -
9-methyl-trans-dec-2-enoyl-ACP:NAD+ oxidoreductase (A-specific) | NADH + H+ + 9-methyl-trans-dec-2-enoyl-ACP → NAD + 9-methyl-decanoyl-ACP | cytosol | 1.3.1.0 | RHE_RS04730 and RHE_RS00560 | -
9-methyl-decanoyl-ACP:malonyl-[acyl-carrier-protein] C-acyltransferase (decarboxylating) | Malonyl-acyl-carrierprotein- + 9-methyl-decanoyl-ACP → CO2 + ACP + 11-methyl-3-oxo-dodecanoyl-ACP | cytosol | 2.3.1.0 | RHE_RS07820 and RHE_RS07375 and RHE_RS12650 and RHE_RS12655 and RHE_RS10850 | -
11-methyl-3-oxo-dodecanoyl-ACP:NADP+ oxidoreductase | NADPH + H+ + 11-methyl-3-oxo-dodecanoyl-ACP ⇌ NADP + 11-methyl-3-hydroxy-dodecanoyl-ACP | cytosol | 1.1.1.0 | RHE_RS04015 and RHE_RS26460 and RHE_RS19755 and RHE_RS06470 and RHE_RS24765 and RHE_RS05335 and RHE_RS02675 and RHE_RS05340 and RHE_RS13775 and RHE_RS07365 and RHE_RS12275 and RHE_RS27180 and RHE_RS04570 and RHE_RS17205 and RHE_RS04605 and RHE_RS01735 and RHE_RS04305 and RHE_RS29240 and RHE_RS09010 and RHE_RS29990 and RHE_RS12280 | -
11-methyl-3-hydroxy-dodecanoyl-ACP hydro-lyase | 11-methyl-3-hydroxy-dodecanoyl-ACP → H2O + 11-methyl-trans-dodec-2-enoyl-ACP | cytosol | 4.2.1.0 | - | -
11-methyl-trans-dodec-2-enoyl-ACP:NAD+ oxidoreductase (A-specific) | NADH + H+ + 11-methyl-trans-dodec-2-enoyl-ACP → NAD + 11-methyl-dodecanoyl-ACP | cytosol | 1.3.1.0 | RHE_RS04730 and RHE_RS00560 | -
11-methyl-dodecanoyl-ACP:malonyl-[acyl-carrier-protein] C-acyltransferase (decarboxylating) | Malonyl-acyl-carrierprotein- + 11-methyl-dodecanoyl-ACP → CO2 + ACP + 13-methyl-3-oxo-tetra-decanoyl-ACP | cytosol | 2.3.1.0 | RHE_RS07820 and RHE_RS07375 and RHE_RS12650 and RHE_RS12655 and RHE_RS10850 | -
13-methyl-3-oxo-tetra-decanoyl-ACP:NADP+ oxidoreductase | NADPH + H+ + 13-methyl-3-oxo-tetra-decanoyl-ACP ⇌ NADP + 13-methyl-3-hydroxy-tetra-decanoyl-ACP | cytosol | 1.1.1.0 | RHE_RS04015 and RHE_RS26460 and RHE_RS19755 and RHE_RS06470 and RHE_RS24765 and RHE_RS05335 and RHE_RS02675 and RHE_RS05340 and RHE_RS13775 and RHE_RS07365 and RHE_RS12275 and RHE_RS27180 and RHE_RS04570 and RHE_RS17205 and RHE_RS04605 and RHE_RS01735 and RHE_RS04305 and RHE_RS29240 and RHE_RS09010 and RHE_RS29990 and RHE_RS12280 | -
13-methyl-3-hydroxy-tetra-decanoyl-ACP hydro-lyase | 13-methyl-3-hydroxy-tetra-decanoyl-ACP → H2O + 13-methyl-trans-tetra-dec-2-enoyl-ACP | cytosol | 4.2.1.0 | - | -
13-methyl-trans-tetra-dec-2-enoyl-ACP:NAD+ oxidoreductase (A-specific) | NADH + H+ + 13-methyl-trans-tetra-dec-2-enoyl-ACP → NAD + 13-methyl-tetra-decanoyl-ACP | cytosol | 1.3.1.0 | RHE_RS04730 and RHE_RS00560 | -
13-methyl-tetra-decanoyl-ACP:malonyl-[acyl-carrier-protein] C-acyltransferase (decarboxylating) | Malonyl-acyl-carrierprotein- + 13-methyl-tetra-decanoyl-ACP → CO2 + ACP + 15-methyl-3-oxo-hexa-decanoyl-ACP | cytosol | 2.3.1.0 | RHE_RS07820 and RHE_RS07375 and RHE_RS12650 and RHE_RS12655 and RHE_RS10850 | -
15-methyl-3-oxo-hexa-decanoyl-ACP:NADP+ oxidoreductase | NADPH + H+ + 15-methyl-3-oxo-hexa-decanoyl-ACP ⇌ NADP + 15-methyl-3-hydroxy-hexa-decanoyl-ACP | cytosol | 1.1.1.0 | RHE_RS04015 and RHE_RS26460 and RHE_RS19755 and RHE_RS06470 and RHE_RS24765 and RHE_RS05335 and RHE_RS02675 and RHE_RS05340 and RHE_RS13775 and RHE_RS07365 and RHE_RS12275 and RHE_RS17205 and RHE_RS27180 and RHE_RS04570 and RHE_RS04605 and RHE_RS04305 and RHE_RS01735 and RHE_RS29240 and RHE_RS09010 and RHE_RS29990 and RHE_RS12280 | -
15-methyl-3-hydroxy-hexa-decanoyl-ACP hydro-lyase | 15-methyl-3-hydroxy-hexa-decanoyl-ACP → H2O + 15-methyl-trans-hexa-dec-2-enoyl-ACP | cytosol | 4.2.1.0 | - | -
15-methyl-trans-hexa-dec-2-enoyl-ACP:NADP+ oxidoreductase (A-specific) | NADPH + H+ + 15-methyl-trans-hexa-dec-2-enoyl-ACP → NADP + 15-methyl-hexa-decanoyl-ACP | cytosol | 1.3.1.0 | RHE_RS17140 | -
15-methyl-trans-hexa-dec-2-enoyl-ACP:NAD+ oxidoreductase (A-specific) | NADH + H+ + 15-methyl-trans-hexa-dec-2-enoyl-ACP → NAD + 15-methyl-hexa-decanoyl-ACP | cytosol | 1.3.1.0 | RHE_RS04730 and RHE_RS00560 | -
13-methyl-trans-tetra-dec-2-enoyl-ACP:NADP+ oxidoreductase (A-specific) | NADPH + H+ + 13-methyl-trans-tetra-dec-2-enoyl-ACP → NADP + 13-methyl-tetra-decanoyl-ACP | cytosol | 1.3.1.0 | RHE_RS17140 | -
11-methyl-trans-dodec-2-enoyl-ACP:NADP+ oxidoreductase (A-specific) | NADPH + H+ + 11-methyl-trans-dodec-2-enoyl-ACP → NADP + 11-methyl-dodecanoyl-ACP | cytosol | 1.3.1.0 | RHE_RS17140 | -
9-methyl-trans-dec-2-enoyl-ACP:NADP+ oxidoreductase (A-specific) | NADPH + H+ + 9-methyl-trans-dec-2-enoyl-ACP → NADP + 9-methyl-decanoyl-ACP | cytosol | 1.3.1.0 | RHE_RS17140 | -
7-methyl-trans-oct-2-enoyl-ACP:NADP+ oxidoreductase (A-specific) | NADPH + H+ + 7-methyl-trans-oct-2-enoyl-ACP → NADP + 7-methyl-octanoyl-ACP | cytosol | 1.3.1.0 | RHE_RS17140 | -
5-methyl-trans-hex-2-enoyl-ACP:NAD+ oxidoreductase (A-specific) | NADH + H+ + 5-methyl-trans-hex-2-enoyl-ACP → NAD + 5-methyl-hexanoyl-ACP | cytosol | 1.3.1.0 | RHE_RS04730 and RHE_RS00560 | -
4-methyl-3-oxo-pentanoyl-ACP:NADP+ oxidoreductase | NADPH + H+ + 4-methyl-3-oxo-pentanoyl-ACP ⇌ NADP + 4-methyl-3-hydroxy-pentanoyl-ACP | cytosol | 1.1.1.0 | RHE_RS04015 and RHE_RS26460 and RHE_RS19755 and RHE_RS06470 and RHE_RS24765 and RHE_RS05335 and RHE_RS02675 and RHE_RS05340 and RHE_RS13775 and RHE_RS07365 and RHE_RS12275 and RHE_RS17205 and RHE_RS27180 and RHE_RS04570 and RHE_RS04605 and RHE_RS04305 and RHE_RS01735 and RHE_RS29240 and RHE_RS09010 and RHE_RS29990 and RHE_RS12280 | -
4-methyl-3-oxo-hexanoyl-ACP:NADP+ oxidoreductase | NADPH + H+ + 4-methyl-3-oxo-hexanoyl-ACP ⇌ NADP + 4-methyl-3-hydroxy-hexanoyl-ACP | cytosol | 1.1.1.0 | RHE_RS04015 and RHE_RS26460 and RHE_RS19755 and RHE_RS06470 and RHE_RS24765 and RHE_RS05335 and RHE_RS02675 and RHE_RS05340 and RHE_RS13775 and RHE_RS07365 and RHE_RS12275 and RHE_RS27180 and RHE_RS04570 and RHE_RS17205 and RHE_RS04605 and RHE_RS01735 and RHE_RS04305 and RHE_RS29240 and RHE_RS09010 and RHE_RS29990 and RHE_RS12280 | -
4-methyl-3-hydroxy-hexanoyl-ACP hydro-lyase | 4-methyl-3-hydroxy-hexanoyl-ACP → H2O + 4-methyl-trans-hex-2-enoyl-ACP | cytosol | 4.2.1.0 | - | -
4-methyl-trans-hex-2-enoyl-ACP:NADP+ oxidoreductase (A-specific) | NADPH + H+ + 4-methyl-trans-hex-2-enoyl-ACP → NADP + 4-methyl-hexanoyl-ACP | cytosol | 1.3.1.0 | RHE_RS17140 | -